One subsystem of Path2Models BMID000000142627, a genome-scale metabolic model of Psychromonas sp. CNPT3: 2 reactions and 1 gene.
The model assigns no subsystems; reactions are grouped by the KEGG pathway of their KEGG reaction, so a group may be only a fragment of its pathway. Arrows are two-way because the pipeline did not curate directions.

1. (S)-3-hydroxyacyl-CoA:NAD+ oxidoreductase, EC 1.1.1.157, 1.1.1.35
   H(+) + NADH(2-) + 3-oxoadipyl-CoA(5-) <=> 3-hydroxyadipyl-CoA + NAD(+)  (intracellular)
   Genes: PCNPT3_06870

2. (3S)-3-hydroxyacyl-CoA hydro-lyase, EC 4.2.1.17
   H2O + 2,3-didehydroadipoyl-CoA <=> 3-hydroxyadipyl-CoA  (intracellular)
   Genes: PCNPT3_06870

Subsystem: Caprolactam degradation